One subsystem of Path2Models BMID000000142415, a genome-scale metabolic model of Brachyspira pilosicoli B2904: 1 reaction and 1 gene.
The model assigns no subsystems; reactions are grouped by the KEGG pathway of their KEGG reaction, so a group may be only a fragment of its pathway. Arrows are two-way because the pipeline did not curate directions.

- Dimethylallyl diphosphate + polynucleotide <-> diphosphate(3-) + tRNA containing 6-isopentenyladenosine in the intracellular. delta2-isopentenyl-diphosphate:tRNA isopentenyltransferase (EC 2.5.1.75, 2.5.1.8), encoded by B2904_orf1208.

Subsystem: Zeatin biosynthesis